Pathway: Thiamine metabolism - Pseudomonas sp. SGAir0191
KEGG pathway pssg00730
Organism: Pseudomonas sp. SGAir0191
Derived from the reference map by orthology, which does not show that the pathway is active here.
Only part of this genome's gene assignments is listed here.
Class: Metabolism > Metabolism of cofactors and vitamins

## Reactions
Thiamin monophosphate => Thiamin diphosphate. ATP + Thiamin monophosphate <=> ADP + Thiamin diphosphate (R00617, EC 2.7.4.16). Catalysed by thiamine-monophosphate kinase: thiL (CWR53_19815).
